408139.4 (emmamglass/ProbioticsAndWomensHealth): Steroid hormone biosynthesis
Organism: Leptospira kmetyi
3 reactions and 4 genes.
The model file names no subsystems; reactions are grouped by the subsystem or pathway that their identifiers have in BiGG, VMH, KEGG or MetaCyc, so a group may be only a fragment of its pathway.
Gene identifiers with a prefix, such as lla:L176238, appear to be sequence matches in KEGG and can belong to other species.

1. 5alpha-pregnane-3,20-dione:NADP+ 5-oxidoreductase (rxn01583_c), EC 1.3.1.22, 1.3.1.30
   5alpha-Pregnane-3,20-dione + NADP <=> Progesterone + NADPH + H+  (cytosol)
   Genes: lla:L176238

2. 5alpha-Dihydrodeoxycorticosterone:NADP+ 5-oxidoreductase (rxn14322_c), EC 1.3.1.30
   DOC + NADPH + H+ <=> Allopregnane-21-ol-3,20-dione + NADP  (cytosol)
   Genes: lla:L176238

3. Estrone 3-sulfate sulfohydrolase (rxn02798_c), EC 3.1.6.1, 3.1.6.2
   Estrone 3-sulfate + H2O => Estrone + Sulfate + H+  (cytosol)
   Genes: meku:HUW50_24125 or pcay:FRD00_07775 or vir:X953_15095

Genes: lla:L176238, meku:HUW50_24125, pcay:FRD00_07775, vir:X953_15095